Organism: Bos taurus
Category: Metabolic
Propagated by homology from PW043452

Reactions among these elements:
1. Dihydroxyacetone phosphate + NADH => Glycerol 3-phosphate + NAD; catalyst: Glycerol-3-phosphate dehydrogenase [NAD(+)], cytoplasmic (GPD1)
2. Isotetracosanoyl-CoA + Glycerol 3-phosphate => Coenzyme A + LysoPA(i-24:0/0:0); catalyst: Glycerol-3-phosphate acyltransferase (GNPAT)
3. LysoPA(i-24:0/0:0) + Tetradecanoyl-CoA  => Coenzyme A + PA(i-24:0/14:0); catalyst: 1-Acyl-sn-glycerol-3-phosphate acyltransferase (AGPAT1)
4. PA(i-24:0/14:0) + Water => DG(i-24:0/14:0/0:0) + Phosphate; catalyst: Phosphatidate phosphatase
5. DG(i-24:0/14:0/0:0) + Docosanoyl-CoA => TG(i-24:0/14:0/22:0) + Coenzyme A; catalyst: Diacylglycerol O-acyltransferase

Proteins:
Glycerol-3-phosphate dehydrogenase [NAD(+)], cytoplasmic (GPD1, Q5EA88)

Metabolites:
Coenzyme A; DG(i-24:0/14:0/0:0); Dihydroxyacetone phosphate; Docosanoyl-CoA; Glycerol 3-phosphate; Hydrogen Ion; Isotetracosanoyl-CoA; LysoPA(i-24:0/0:0); NAD; NADH; PA(i-24:0/14:0); Phosphate; Tetradecanoyl-CoA ; TG(i-24:0/14:0/22:0); Water

Summary:
A triglyceride (TG, triacylglycerol, TAG, or triacylglyceride) is an ester derived from glycerol and three fatty acids. Triglycerides are the main constituents of body fat in humans and other animals, as well as vegetable fat. They are also present in the blood to enable the bidirectional transference of adipose fat and blood glucose from the liver, and are a major component of human skin oils. (Wikipedia) De novo biosynthesis of triglycerides is also known as the phosphatidic acid pathway, and it is mainly associated with the liver and adipose tissue. All membrane-localized enzymes are coloured dark green in the image. First, dihydroxyacetone phosphate (or glycerone phosphate) from glycolysis is used by the cytosolic enzyme glycerol-3-phosphate dehydrogenase [NAD(+)] to synthesize sn-glycerol 3-phosphate. Second, the mitochondrial outer membrane enzyme glycerol-3-phosphate acyltransferase esterifies an acyl-group to the sn-1 position of sn-glycerol 3-phosphate to form 1-acyl-sn-glycerol 3-phosphate (lysophosphatidic acid or LPA). The next three steps are localized to the endoplasmic reticulum membrane. The enzyme 1-acyl-sn-glycerol-3-phosphate acyltransferase converts LPA into phosphatidic acid (1,2-diacyl-sn-glycerol 3-phosphate) by esterifying an acyl-group to the sn-2 position of the glycerol backbone. Next, magnesium-dependent phosphatidate phosphatase catalyzes the conversion of phosphatidic acid into diacylglycerol. Last, the enzyme diacylglycerol O-acyltransferase synthesizes triacylglycerol from diacylglycerol and a fatty acyl-CoA.

Pathway: De Novo Triacylglycerol Biosynthesis TG(i-24:0/14:0/22:0) (PW167449)